Purine Utilization|Hydantoin metabolism in an organism or community that the file does not name
Subsystem of AAA278O22Balanced (celawson87/reverseEcology), a genome-scale metabolic model of an organism or community that the file does not name. It holds 3 reactions and 1 gene.

1. Thiamine transport in via proton symport (rxn09657)
   H+ [extracellular] + Thiamin [extracellular] <-> H+ [cytoplasm] + Thiamin [cytoplasm]
   Genes: kb|g.236177.CDS.904

2. Uracil ion-coupled transport (rxn05197), EC 2.A.40.-.-
   H+ [extracellular] + Uracil [extracellular] <-> H+ [cytoplasm] + Uracil [cytoplasm]
   Genes: kb|g.236177.CDS.904

3. allantoin transport in via proton symport (rxn05682)
   H+ [extracellular] + Allantoin [extracellular] <-> H+ [cytoplasm] + Allantoin [cytoplasm]
   Genes: kb|g.236177.CDS.904